Pathway: Bacterial secretion system - Paenarthrobacter sp. R1
KEGG pathway phrz03070
Organism: Paenarthrobacter sp. R1 (Prokaryotes > Bacteria > Actinomycetota > Paenarthrobacter)
Genes are placed on KEGG's reference pathway by orthology. The organism may not use every step.
Only part of this genome's gene assignments is listed here.
Class: Environmental Information Processing > Membrane transport

Genes
* secA (QN084_03340): (GenBank) preprotein translocase subunit SecA [K03070; EC 7.4.2.8]
* secE (QN084_04730): preprotein translocase subunit SecE [K03073]
* secF (QN084_00245): preprotein translocase subunit SecF [K03074]
* secG (QN084_21875): preprotein translocase subunit SecG [K03075]
* secY (QN084_04535): preprotein translocase subunit SecY [K03076]
* ffh (QN084_01455): (GenBank) signal recognition particle protein [K03106; EC 3.6.5.4]
* ftsY (QN084_01480): fused signal recognition particle receptor [K03110]
* tatA (QN084_22325): sec-independent protein translocase protein TatA [K03116]
* tatC (QN084_22330): sec-independent protein translocase protein TatC [K03118]
* yajC (QN084_00255): preprotein translocase subunit YajC [K03210]
* yidC (QN084_10790): YidC/Oxa1 family membrane protein insertase [K03217]
